One subsystem of EMBL GEMs Brevibacillus agri 5 2, a genome-scale metabolic model of Brevibacillus agri 5 2: 3 reactions and 2 genes.
The model file names no subsystems; reactions are grouped by the subsystem or pathway that their identifiers have in BiGG, VMH, KEGG or MetaCyc, so a group may be only a fragment of its pathway.

- Acetyl-CoA + H2O + 2,3,4,5-Tetrahydrodipicolinate -> Coenzyme A + N-Acetyl-L-2-amino-6-oxopimelate in the cytosol. L-2,3,4,5-tetrahydrodipicolinate N2-acetyltransferase (EC 2.3.1.89), encoded by BA6348_RS05700 [WP_007777925_1].
- L-Glutamate + N-Acetyl-L-2-amino-6-oxopimelate <-> 2-Oxoglutarate + N6-Acetyl-LL-2,6-diaminoheptanedioate in the cytosol. E N-acetyl-L,L-diaminopimelate aminotransferase (EC 2.6.1.-), encoded by WP_025846350.1.
- H2O + N6-Acetyl-LL-2,6-diaminoheptanedioate <-> LL-2,6-Diaminoheptanedioate + Acetate in the cytosol. N-acetyl-L,L-diaminopimelate deacetylase (EC 3.5.1.47), no gene assigned.

Subsystem: Lysine biosynthesis